262209.27 (emmamglass/ProbioticsAndWomensHealth): phytyl diphosphate biosynthesis
Organism: Janibacter melonis
3 reactions and 1 gene.
The model file names no subsystems; reactions are grouped by the subsystem or pathway that their identifiers have in BiGG, VMH, KEGG or MetaCyc, so a group may be only a fragment of its pathway.
Gene identifiers with a prefix, such as not:C7W88_00530, appear to be sequence matches in KEGG and can belong to other species.

- NADPH + H+ + Geranylgeranyl diphosphate ⇌ Dihydrogeranylgeranyl diphosphate + NADP in the cytosol. RXN-7658 (EC 1.3.1.-), encoded by not:C7W88_00530.
- NADPH + H+ + Dihydrogeranylgeranyl diphosphate ⇌ NADP + Tetrahydrogeranylgeranyl diphosphate in the cytosol. RXN-7659 (EC 1.3.1.-), encoded by not:C7W88_00530.
- Tetrahydrogeranylgeranyl diphosphate + NADPH + H+ ⇌ Phytyl diphosphate + NADP in the cytosol. RXN-7660 (EC 1.3.1.-), encoded by not:C7W88_00530.